v4.1.2 (Halion1/dFBA-Y.lipo): Glycerolipid metabolism
Organism: Yarrowia lipolytica
31 reactions and 29 genes.

reaction | equation | compartment | EC | gene rule | PMID
y000168: aldehyde dehydrogenase (2-methylbutanol, NADP) | 2-methylbutanal + H+ + NADPH → 2-methylbutanol + NADP(+) | cytoplasm | 1.1.1.-, 1.1.1.2 | YALI0A15906g or YALI0B07117g or YALI0B21780g or YALI0C09119g or YALI0C13508g or YALI0D04092g or YALI0E18348g or YALI0F06974g or YALI0F18590g | 12210903, 12423374
y000173: aldehyde dehydrogenase (acetaldehyde, NADP) | acetaldehyde + H2O + NADP(+) → acetate + 2 H+ + NADPH | cytoplasm | 1.2.1.4 | YALI0C03025g or YALI0D07942g or YALI0E00264g or YALI0F04444g | 15256563
y000177: aldehyde dehydrogenase (indole-3-acetaldehyde, NADP) | H2O + indol-3-ylacetaldehyde + NADP(+) → 2 H+ + indole-3-acetate + NADPH | cytoplasm | 1.2.1.4 | YALI0C03025g or YALI0D07942g or YALI0E00264g or YALI0F04444g | -
y000487: glycerol dehydrogenase (NADP-dependent) | glycerol + NADP(+) → H+ + NADPH + glycerone | cytoplasm | 1.1.1.156 | YALI0A15906g or YALI0B07117g or YALI0B21780g or YALI0C09119g or YALI0C13508g or YALI0D04092g or YALI0E18348g or YALI0F06974g or YALI0F18590g | 11113971
y000354: dihydroxyacetone kinase | ATP + glycerone → ADP + dihydroxyacetone phosphate + H+ | cytoplasm | 2.7.1.28, 2.7.1.29 | YALI0E20691g or YALI0F09273g | -
y000174: aldehyde dehydrogenase (acetylaldehyde, NAD) | acetaldehyde + H2O + NAD → acetate + 2 H+ + NADH | mitochondrion | 1.2.1.5 | YALI0C03025g or YALI0D07942g or YALI0E00264g or YALI0F04444g | 15256563
y000175: aldehyde dehydrogenase (acetylaldehyde, NADP) | acetaldehyde + H2O + NADP(+) → acetate + 2 H+ + NADPH | mitochondrion | 1.2.1.5 | YALI0C03025g or YALI0D07942g or YALI0E00264g or YALI0F04444g | 15256563
y000176: aldehyde dehydrogenase (indole-3-acetaldehyde, NAD) | H2O + indol-3-ylacetaldehyde + NAD → 2 H+ + indole-3-acetate + NADH | mitochondrion | 1.2.1.5 | YALI0C03025g or YALI0D07942g or YALI0E00264g or YALI0F04444g | -
y000178: aldehyde dehydrogenase (indole-3-acetaldehyde, NADP) | H2O + indol-3-ylacetaldehyde + NADP(+) → 2 H+ + indole-3-acetate + NADPH | mitochondrion | 1.2.1.5 | YALI0C03025g or YALI0D07942g or YALI0E00264g or YALI0F04444g | 9675847
y000201: Aminobutyraldehyde dehydrogenase | 4-aminobutanal + H2O + NAD → gamma-aminobutyrate + 2 H+ + NADH | mitochondrion | 1.2.1.5 | YALI0C03025g or YALI0D07942g or YALI0E00264g or YALI0F04444g | -
y000337: diacylglycerol pyrophosphate phosphatase | H2O + phosphatidate → phosphate + diglyceride | endoplasmic reticulum membrane | 3.1.3.4 | YALI0D27016g | -
y000336_1: diacylglycerol acyltransferase | acyl-CoA + diglyceride → CoA + triglyceride | endoplasmic reticulum membrane | 2.3.1.20 | YALI0E32769g | -
y102884: PE diacylglycerol acyltransferase | phosphatidylethanolamine + diglyceride ⇌ triglyceride + 1-acylglycerophosphoethanolamine | endoplasmic reticulum membrane | 2.3.1.158 | YALI0E16797g | 22345606
y102948: PC diacylglycerol acyltransferase | phosphatidylcholine + diglyceride ⇌ triglyceride + 1-acylglycerophosphocholine | endoplasmic reticulum membrane | 2.3.1.158 | YALI0E16797g | 22345606
y000337_2: diacylglycerol pyrophosphate phosphatase | H2O + phosphatidate → phosphate + diglyceride | Golgi membrane | 3.1.3.4 | YALI0B14531g | -
y000488: glycerol kinase | ATP + glycerol → ADP + glycerol 3-phosphate + H+ | cytoplasm | 2.7.1.30 | YALI0F00484g | -
y000496: glycerol-3-phosphate/dihydroxyacetone phosphate acyltransferase | glycerol 3-phosphate + acyl-CoA → CoA + 1-acyl-sn-glycerol 3-phosphate | lipid particle | 2.3.1.15 | YALI0C00209g | -
y103224: DGPP phosphatase | H2O + 1,2-diacylglycerol 3-diphosphate → phosphate + H+ + phosphatidate | vacuolar membrane | 3.1.3.4, 3.1.3.81 | YALI0B14531g | 22345606
y000337_1: diacylglycerol pyrophosphate phosphatase | H2O + phosphatidate → phosphate + diglyceride | vacuolar membrane | 3.1.3.4 | YALI0B14531g | -
y103244: lysoPA phosphatase, vacuolar membrane | H2O + 1-acyl-sn-glycerol 3-phosphate → phosphate + 1-monoglyceride | vacuolar membrane | 3.1.3.4, 3.1.3.81 | YALI0B14531g | 22345606
y103304: DAG lipase, mitochondrion | H2O + diglyceride → H+ + 1-monoglyceride + fatty acid | mitochondrion | 3.1.1.3 | YALI0E31515g | 22345606
y103316: PC phospholipase A2, lipid particle | H2O + phosphatidylcholine → H+ + fatty acid + 1-acylglycerophosphocholine | lipid particle | 3.1.1.3 | YALI0F10010g | 22345606
y200004: extracellular tributyrin hydrolysis | H2O + tributyrin → butyrate + dibutyrin | extracellular | 3.1.1.3 | YALI0A20350g | -
y200005: extracellular dibutyrin hydrolysis | H2O + dibutyrin → butyrate + monobutyrate | extracellular | 3.1.1.34 | YALI0A20350g | -
y200006: extracellular monobutyrate hydrolysis | H2O + monobutyrate → glycerol + butyrate | extracellular | - | YALI0D19184g and YALI0B09361g | -
y000336: diacylglycerol acyltransferase | acyl-CoA + diglyceride ⇌ CoA + triglyceride | lipid particle | 2.3.1.20 | YALI0E32769g | -
y001053: triacylglycerol lipase | H2O + triglyceride → H+ + fatty acid + diglyceride | lipid particle | 3.1.1.3 | YALI0D17534g or YALI0F10010g | -
y103296: DAG lipase, lipid particle | H2O + diglyceride → H+ + fatty acid + 1-monoglyceride | lipid particle | 3.1.1.3 | YALI0D16379g | 22345606
y103308: MAG lipase | H2O + 1-monoglyceride → H+ + glycerol + fatty acid | lipid particle | 3.1.1.23 | YALI0C14520g | 22345606
y103312: lysoPE acyltransferase, lipid particle | acyl-CoA + 1-acylglycerophosphoethanolamine → CoA + phosphatidylethanolamine | lipid particle | 3.1.1.3 | YALI0D16379g | 20016004
y103324: PE phospholipase A2, lipid particle | H2O + phosphatidylethanolamine → H+ + fatty acid + 1-acylglycerophosphoethanolamine | lipid particle | 3.1.1.3 | YALI0F10010g | 22345606